One subsystem of 32194617_MC_GEM (izzymgm/SBMLfiles_kbase), a genome-scale metabolic model of an organism or community that the file does not name: 17 reactions and 23 genes.
The model file names no subsystems; reactions are grouped by the subsystem or pathway that their identifiers have in BiGG, VMH, KEGG or MetaCyc, so a group may be only a fragment of its pathway.

reaction | equation | compartment | EC | gene rule | PMID
Phenylalanine transaminase | 2-Oxoglutarate + L-Phenylalanine <=> L-Glutamate + Phenylpyruvate | cytosol | 2.6.1.1, 2.6.1.5, 2.6.1.57 | SK141_RS06085 or SK141_RS06200 or SK141_RS01115 | -
Tyrosine transaminase | 2-Oxoglutarate + L-Tyrosine <=> 3-(4-Hydroxyphenyl)pyruvate + L-Glutamate | cytosol | 2.6.1.1, 2.6.1.5, 2.6.1.57 | SK141_RS06085 or SK141_RS06200 or SK141_RS01115 | -
3-deoxy-D-arabino-heptulosonate 7-phosphate synthetase | D-Erythrose 4-phosphate + H2O + Phosphoenolpyruvate => 2-Dehydro-3-deoxy-D-arabino-heptonate 7-phosphate + Phosphate | cytosol | 2.5.1.54 | SK141_RS06620 or SK141_RS06625 | -
3-dehydroquinate synthase | 2-Dehydro-3-deoxy-D-arabino-heptonate 7-phosphate => 3-Dehydroquinate + Phosphate | cytosol | 4.2.3.4 | SK141_RS02650 | -
3-dehydroquinate dehydratase, irreversible | 3-Dehydroquinate <=> 3-Dehydroshikimate + H2O | cytosol | 4.2.1.10 | SK141_RS02640 | -
Shikimate dehydrogenase | 3-Dehydroshikimate + H+ + NADPH <=> NADP+ + Shikimate | cytosol | 1.1.1.25, 1.1.1.282 | SK141_RS02645 | -
Shikimate kinase | ATP + Shikimate => ADP + H+ + Shikimate 5-phosphate | cytosol | 2.7.1.71 | SK141_RS02675 | -
3-phosphoshikimate 1-carboxyvinyltransferase | Phosphoenolpyruvate + Shikimate 5-phosphate <=> 5-O-(1-Carboxyvinyl)-3-phosphoshikimate + Phosphate | cytosol | 2.5.1.19 | SK141_RS02670 | -
Chorismate synthase | 5-O-(1-Carboxyvinyl)-3-phosphoshikimate => Chorismate + Phosphate | cytosol | 4.2.3.5 | SK141_RS02655 | -
Chorismate mutase | Chorismate => Prephenate | cytosol | 5.4.99.5 | SK141_RS05600 | -
Prephenate dehydrogenase | NAD+ + Prephenate => 3-(4-Hydroxyphenyl)pyruvate + CO2 + NADH | cytosol | 1.3.1.12 | SK141_RS02660 | -
Prephenate dehydratase | H+ + Prephenate => CO2 + H2O + Phenylpyruvate | cytosol | 4.2.1.51, 4.2.1.91 | SK141_RS02680 | -
Anthranilate synthase | Chorismate + L-Glutamine => Anthranilate + L-Glutamate + H+ + Pyruvate | cytosol | 4.1.3.27 | SK141_RS06910 and SK141_RS06915 | -
Anthranilate phosphoribosyltransferase | Anthranilate + 5-Phospho-alpha-D-ribose 1-diphosphate => Diphosphate + N-(5-Phospho-D-ribosyl)anthranilate | cytosol | 2.4.2.18 | SK141_RS06905 | -
Phosphoribosylanthranilate isomerase (irreversible) | N-(5-Phospho-D-ribosyl)anthranilate <=> 1-(2-Carboxyphenylamino)-1-deoxy-D-ribulose 5-phosphate | cytosol | 5.3.1.24 | SK141_RS04480 or SK141_RS06895 | -
Indole-3-glycerol-phosphate synthase | 1-(2-Carboxyphenylamino)-1-deoxy-D-ribulose 5-phosphate + H+ => C'-(3-Indolyl)-glycerol 3-phosphate + CO2 + H2O | cytosol | 4.1.1.48 | SK141_RS06900 | -
Tryptophan synthase (indoleglycerol phosphate) | C'-(3-Indolyl)-glycerol 3-phosphate + L-Serine => Glyceraldehyde 3-phosphate + H2O + L-Tryptophan | cytosol | 4.2.1.20 | SK141_RS06885 and (SK141_RS06890 or SK141_RS06925) | -

Genes: SK141_RS02640, SK141_RS02645, SK141_RS02650, SK141_RS02655, SK141_RS02660, SK141_RS02670, SK141_RS02675, SK141_RS02680, SK141_RS04480, SK141_RS06895, SK141_RS05600, SK141_RS06085, SK141_RS06200, SK141_RS01115, SK141_RS06620, SK141_RS06625, SK141_RS06885, SK141_RS06890, SK141_RS06925, SK141_RS06900, SK141_RS06905, SK141_RS06910, SK141_RS06915

Subsystem: Tyrosine, Tryptophan, and Phenylalanine Metabolism